Metabolic pathways - Pochonia chlamydosporia (part 1 of 10)
KEGG pathway pchm01100
Organism: Pochonia chlamydosporia (Eukaryotes > Fungi > Ascomycetes > Sordariomycetes)
Genes are placed on KEGG's reference pathway by orthology. The organism may not use every step.
Only part of this genome's gene assignments is listed here.
Class: Pathway map

Fatty acid biosynthesis, elongation (module M00083, complete in this genome)
Step 1: Acetyl-[acyl-carrier protein] + Malonyl-[acyl-carrier protein] <=> Acetoacetyl-[acp]. Acetyl-[acyl-carrier protein] + Malonyl-[acyl-carrier protein] <=> Acetoacetyl-[acp] + CO2 + Acyl-carrier protein (R04355, EC 2.3.1.179, 2.3.1.86). Catalysed by fatty acid synthase subunit alpha, fungi type: VFPPC_03577; 3-oxoacyl-[acyl-carrier-protein] synthase II: VFPPC_02695.
Step 2: Acetoacetyl-[acp] <=> (3R)-3-Hydroxybutanoyl-[acyl-carrier protein]. (3R)-3-Hydroxybutanoyl-[acyl-carrier protein] + NADP+ <=> Acetoacetyl-[acp] + NADPH + H+ (R04533, EC 1.1.1.100, 2.3.1.86). Catalysed by 3-oxoacyl-[acyl-carrier protein] reductase: VFPPC_10309, VFPPC_14309, VFPPC_16946; fatty acid synthase subunit alpha, fungi type: VFPPC_03577.
Step 3: (3R)-3-Hydroxybutanoyl-[acyl-carrier protein] <=> But-2-enoyl-[acyl-carrier protein]. (3R)-3-Hydroxybutanoyl-[acyl-carrier protein] <=> But-2-enoyl-[acyl-carrier protein] + H2O (R04428, EC 2.3.1.86). Catalysed by fatty acid synthase subunit beta, fungi type: VFPPC_03576.
Step 4: But-2-enoyl-[acyl-carrier protein] <=> Butyryl-[acp]. Butyryl-[acp] + NADP+ <=> But-2-enoyl-[acyl-carrier protein] + NADPH + H+ (R04430, EC 2.3.1.86, 1.3.1.-). Catalysed by fatty acid synthase subunit beta, fungi type: VFPPC_03576; mitochondrial enoyl-[acyl-carrier protein] reductase / trans-2-enoyl-CoA reductase: VFPPC_13681.
Step 5: Butyryl-[acp] + Malonyl-[acyl-carrier protein] <=> 3-Oxohexanoyl-[acp]. Butyryl-[acp] + Malonyl-[acyl-carrier protein] <=> 3-Oxohexanoyl-[acp] + CO2 + Acyl-carrier protein (R04952, EC 2.3.1.179, 2.3.1.86). Catalysed by fatty acid synthase subunit alpha, fungi type: VFPPC_03577; 3-oxoacyl-[acyl-carrier-protein] synthase II: VFPPC_02695.
Step 6: 3-Oxohexanoyl-[acp] <=> (3R)-3-Hydroxyhexanoyl-[acyl-carrier protein]. (3R)-3-Hydroxyhexanoyl-[acyl-carrier protein] + NADP+ <=> 3-Oxohexanoyl-[acp] + NADPH + H+ (R04953, EC 1.1.1.100, 2.3.1.86). Catalysed by 3-oxoacyl-[acyl-carrier protein] reductase: VFPPC_10309, VFPPC_14309, VFPPC_16946; fatty acid synthase subunit alpha, fungi type: VFPPC_03577.
Step 7: (3R)-3-Hydroxyhexanoyl-[acyl-carrier protein] <=> trans-Hex-2-enoyl-[acp]. (3R)-3-Hydroxyhexanoyl-[acyl-carrier protein] <=> trans-Hex-2-enoyl-[acp] + H2O (R04954, EC 2.3.1.86). Catalysed by fatty acid synthase subunit beta, fungi type: VFPPC_03576.
Step 8: trans-Hex-2-enoyl-[acp] <=> Hexanoyl-[acp]. Hexanoyl-[acp] + NADP+ <=> trans-Hex-2-enoyl-[acp] + NADPH + H+ (R04956, EC 2.3.1.86, 1.3.1.-). Catalysed by fatty acid synthase subunit beta, fungi type: VFPPC_03576; mitochondrial enoyl-[acyl-carrier protein] reductase / trans-2-enoyl-CoA reductase: VFPPC_13681.
Step 9: Hexanoyl-[acp] + Malonyl-[acyl-carrier protein] <=> 3-Oxooctanoyl-[acp]. Hexanoyl-[acp] + Malonyl-[acyl-carrier protein] <=> 3-Oxooctanoyl-[acp] + CO2 + Acyl-carrier protein (R04957, EC 2.3.1.179, 2.3.1.86). Catalysed by fatty acid synthase subunit alpha, fungi type: VFPPC_03577; 3-oxoacyl-[acyl-carrier-protein] synthase II: VFPPC_02695.
Step 10: 3-Oxooctanoyl-[acp] <=> (3R)-3-Hydroxyoctanoyl-[acyl-carrier protein]. (3R)-3-Hydroxyoctanoyl-[acyl-carrier protein] + NADP+ <=> 3-Oxooctanoyl-[acp] + NADPH + H+ (R04536, EC 1.1.1.100, 2.3.1.86). Catalysed by 3-oxoacyl-[acyl-carrier protein] reductase: VFPPC_10309, VFPPC_14309, VFPPC_16946; fatty acid synthase subunit alpha, fungi type: VFPPC_03577.
Step 11: (3R)-3-Hydroxyoctanoyl-[acyl-carrier protein] <=> trans-Oct-2-enoyl-[acp]. (3R)-3-Hydroxyoctanoyl-[acyl-carrier protein] <=> trans-Oct-2-enoyl-[acp] + H2O (R04537, EC 2.3.1.86). Catalysed by fatty acid synthase subunit beta, fungi type: VFPPC_03576.
Step 12: trans-Oct-2-enoyl-[acp] <=> Octanoyl-[acp]. Octanoyl-[acp] + NADP+ <=> trans-Oct-2-enoyl-[acp] + NADPH + H+ (R04959, EC 2.3.1.86, 1.3.1.-). Catalysed by fatty acid synthase subunit beta, fungi type: VFPPC_03576; mitochondrial enoyl-[acyl-carrier protein] reductase / trans-2-enoyl-CoA reductase: VFPPC_13681.
Step 13: Octanoyl-[acp] + Malonyl-[acyl-carrier protein] <=> 3-Oxodecanoyl-[acp]. Octanoyl-[acp] + Malonyl-[acyl-carrier protein] <=> 3-Oxodecanoyl-[acp] + CO2 + Acyl-carrier protein (R04960, EC 2.3.1.179, 2.3.1.86). Catalysed by fatty acid synthase subunit alpha, fungi type: VFPPC_03577; 3-oxoacyl-[acyl-carrier-protein] synthase II: VFPPC_02695.
Step 14: 3-Oxodecanoyl-[acp] <=> (3R)-3-Hydroxydecanoyl-[acyl-carrier protein]. (3R)-3-Hydroxydecanoyl-[acyl-carrier protein] + NADP+ <=> 3-Oxodecanoyl-[acp] + NADPH (R04534, EC 1.1.1.100, 2.3.1.86). Catalysed by 3-oxoacyl-[acyl-carrier protein] reductase: VFPPC_10309, VFPPC_14309, VFPPC_16946; fatty acid synthase subunit alpha, fungi type: VFPPC_03577.
Step 15: (3R)-3-Hydroxydecanoyl-[acyl-carrier protein] <=> trans-Dec-2-enoyl-[acp]. (3R)-3-Hydroxydecanoyl-[acyl-carrier protein] <=> trans-Dec-2-enoyl-[acp] + H2O (R04535, EC 2.3.1.86). Catalysed by fatty acid synthase subunit beta, fungi type: VFPPC_03576.
Step 16: trans-Dec-2-enoyl-[acp] <=> Decanoyl-[acp]. Decanoyl-[acp] + NADP+ <=> trans-Dec-2-enoyl-[acp] + NADPH + H+ (R04962, EC 2.3.1.86, 1.3.1.-). Catalysed by fatty acid synthase subunit beta, fungi type: VFPPC_03576; mitochondrial enoyl-[acyl-carrier protein] reductase / trans-2-enoyl-CoA reductase: VFPPC_13681.
Step 17: Decanoyl-[acp] + Malonyl-[acyl-carrier protein] <=> 3-Oxododecanoyl-[acp]. Decanoyl-[acp] + Malonyl-[acyl-carrier protein] <=> 3-Oxododecanoyl-[acp] + CO2 + Acyl-carrier protein (R04963, EC 2.3.1.179, 2.3.1.86). Catalysed by fatty acid synthase subunit alpha, fungi type: VFPPC_03577; 3-oxoacyl-[acyl-carrier-protein] synthase II: VFPPC_02695.
Step 18: 3-Oxododecanoyl-[acp] <=> (3R)-3-Hydroxydodecanoyl-[acyl-carrier protein]. (3R)-3-Hydroxydodecanoyl-[acyl-carrier protein] + NADP+ <=> 3-Oxododecanoyl-[acp] + NADPH + H+ (R04964, EC 1.1.1.100, 2.3.1.86). Catalysed by 3-oxoacyl-[acyl-carrier protein] reductase: VFPPC_10309, VFPPC_14309, VFPPC_16946; fatty acid synthase subunit alpha, fungi type: VFPPC_03577.
Step 19: (3R)-3-Hydroxydodecanoyl-[acyl-carrier protein] <=> trans-Dodec-2-enoyl-[acp]. (3R)-3-Hydroxydodecanoyl-[acyl-carrier protein] <=> trans-Dodec-2-enoyl-[acp] + H2O (R04965, EC 2.3.1.86). Catalysed by fatty acid synthase subunit beta, fungi type: VFPPC_03576.
Step 20: trans-Dodec-2-enoyl-[acp] <=> Dodecanoyl-[acyl-carrier protein]. Dodecanoyl-[acyl-carrier protein] + NADP+ <=> trans-Dodec-2-enoyl-[acp] + NADPH + H+ (R04725, EC 2.3.1.86, 1.3.1.-). Catalysed by fatty acid synthase subunit beta, fungi type: VFPPC_03576; mitochondrial enoyl-[acyl-carrier protein] reductase / trans-2-enoyl-CoA reductase: VFPPC_13681.
Step 21: Dodecanoyl-[acyl-carrier protein] + Malonyl-[acyl-carrier protein] <=> 3-Oxotetradecanoyl-[acp]. Dodecanoyl-[acyl-carrier protein] + Malonyl-[acyl-carrier protein] <=> 3-Oxotetradecanoyl-[acp] + CO2 + Acyl-carrier protein (R04726, EC 2.3.1.179, 2.3.1.86). Catalysed by fatty acid synthase subunit alpha, fungi type: VFPPC_03577; 3-oxoacyl-[acyl-carrier-protein] synthase II: VFPPC_02695.
Step 22: 3-Oxotetradecanoyl-[acp] <=> (3R)-3-Hydroxytetradecanoyl-[acyl-carrier protein]. (3R)-3-Hydroxytetradecanoyl-[acyl-carrier protein] + NADP+ <=> 3-Oxotetradecanoyl-[acp] + NADPH + H+ (R04566, EC 1.1.1.100, 2.3.1.86). Catalysed by 3-oxoacyl-[acyl-carrier protein] reductase: VFPPC_10309, VFPPC_14309, VFPPC_16946; fatty acid synthase subunit alpha, fungi type: VFPPC_03577.
Step 23: (3R)-3-Hydroxytetradecanoyl-[acyl-carrier protein] <=> trans-Tetradec-2-enoyl-[acp]. (3R)-3-Hydroxytetradecanoyl-[acyl-carrier protein] <=> trans-Tetradec-2-enoyl-[acp] + H2O (R04568, EC 2.3.1.86). Catalysed by fatty acid synthase subunit beta, fungi type: VFPPC_03576.
Step 24: trans-Tetradec-2-enoyl-[acp] <=> Tetradecanoyl-[acp]. Tetradecanoyl-[acp] + NADP+ <=> trans-Tetradec-2-enoyl-[acp] + NADPH + H+ (R04967, EC 2.3.1.86, 1.3.1.-). Catalysed by fatty acid synthase subunit beta, fungi type: VFPPC_03576; mitochondrial enoyl-[acyl-carrier protein] reductase / trans-2-enoyl-CoA reductase: VFPPC_13681.
Step 25: Tetradecanoyl-[acp] + Malonyl-[acyl-carrier protein] <=> 3-Oxohexadecanoyl-[acp]. Tetradecanoyl-[acp] + Malonyl-[acyl-carrier protein] <=> 3-Oxohexadecanoyl-[acp] + CO2 + Acyl-carrier protein (R04968, EC 2.3.1.179, 2.3.1.86). Catalysed by fatty acid synthase subunit alpha, fungi type: VFPPC_03577; 3-oxoacyl-[acyl-carrier-protein] synthase II: VFPPC_02695.
Step 26: 3-Oxohexadecanoyl-[acp] <=> (3R)-3-Hydroxypalmitoyl-[acyl-carrier protein]. (3R)-3-Hydroxypalmitoyl-[acyl-carrier protein] + NADP+ <=> 3-Oxohexadecanoyl-[acp] + NADPH + H+ (R04543, EC 1.1.1.100, 2.3.1.86). Catalysed by 3-oxoacyl-[acyl-carrier protein] reductase: VFPPC_10309, VFPPC_14309, VFPPC_16946; fatty acid synthase subunit alpha, fungi type: VFPPC_03577.
Step 27: (3R)-3-Hydroxypalmitoyl-[acyl-carrier protein] <=> trans-Hexadec-2-enoyl-[acp]. (3R)-3-Hydroxypalmitoyl-[acyl-carrier protein] <=> trans-Hexadec-2-enoyl-[acp] + H2O (R04544, EC 2.3.1.86). Catalysed by fatty acid synthase subunit beta, fungi type: VFPPC_03576.
Step 28: trans-Hexadec-2-enoyl-[acp] <=> Hexadecanoyl-[acp]. Hexadecanoyl-[acp] + NADP+ <=> trans-Hexadec-2-enoyl-[acp] + NADPH + H+ (R04970, EC 2.3.1.86, 1.3.1.-). Catalysed by fatty acid synthase subunit beta, fungi type: VFPPC_03576; mitochondrial enoyl-[acyl-carrier protein] reductase / trans-2-enoyl-CoA reductase: VFPPC_13681.

Pentose phosphate pathway (Pentose phosphate cycle) (module M00004, complete in this genome)
Step 1: beta-D-Glucose 6-phosphate <=> D-Glucono-1,5-lactone 6-phosphate. beta-D-Glucose 6-phosphate + NADP+ <=> D-Glucono-1,5-lactone 6-phosphate + NADPH + H+ (R02736, EC 1.1.1.363, 1.1.1.49). Catalysed by glucose-6-phosphate 1-dehydrogenase: VFPPC_05566. Alternatively: beta-D-Glucose 6-phosphate + NAD+ <=> D-Glucono-1,5-lactone 6-phosphate + NADH + H+ (R10907, EC 1.1.1.363). Catalysed by glucose-6-phosphate 1-dehydrogenase: VFPPC_05566.
Step 2: D-Glucono-1,5-lactone 6-phosphate <=> 6-Phospho-D-gluconate. D-Glucono-1,5-lactone 6-phosphate + H2O <=> 6-Phospho-D-gluconate (R02035, EC 3.1.1.31). Catalysed by 6-phosphogluconolactonase: VFPPC_02852.
Step 3: 6-Phospho-D-gluconate <=> D-Ribulose 5-phosphate. 6-Phospho-D-gluconate + NADP+ <=> D-Ribulose 5-phosphate + CO2 + NADPH + H+ (R01528, EC 1.1.1.44). Catalysed by 6-phosphogluconate dehydrogenase: VFPPC_00656, VFPPC_05717. Alternatively: 6-Phospho-D-gluconate + NAD+ <=> D-Ribulose 5-phosphate + CO2 + NADH + H+ (R10221, EC 1.1.1.343). Catalysed by 6-phosphogluconate dehydrogenase: VFPPC_00656, VFPPC_05717.
Step 4: D-Ribulose 5-phosphate <=> D-Xylulose 5-phosphate (R01529, EC 5.1.3.1). Catalysed by ribulose-phosphate 3-epimerase: VFPPC_00481.
Step 5: From the product of step 3: D-Ribulose 5-phosphate <=> D-Ribose 5-phosphate. D-Ribose 5-phosphate <=> D-Ribulose 5-phosphate (R01056, EC 5.3.1.6). Catalysed by ribose 5-phosphate isomerase A: VFPPC_07095; ribose 5-phosphate isomerase B: VFPPC_03186.
Step 6: D-Ribose 5-phosphate + D-Xylulose 5-phosphate <=> Sedoheptulose 7-phosphate + D-Glyceraldehyde 3-phosphate. Sedoheptulose 7-phosphate + D-Glyceraldehyde 3-phosphate <=> D-Ribose 5-phosphate + D-Xylulose 5-phosphate (R01641, EC 2.2.1.1). Catalysed by transketolase: VFPPC_03147.
Step 7: Sedoheptulose 7-phosphate + D-Glyceraldehyde 3-phosphate <=> D-Erythrose 4-phosphate + D-Fructose 6-phosphate (R08575, EC 2.2.1.2). Catalysed by transaldolase: VFPPC_04004, VFPPC_08546, VFPPC_17919.
Step 8: D-Erythrose 4-phosphate + D-Xylulose 5-phosphate <=> D-Fructose 6-phosphate + D-Glyceraldehyde 3-phosphate. D-Fructose 6-phosphate + D-Glyceraldehyde 3-phosphate <=> D-Erythrose 4-phosphate + D-Xylulose 5-phosphate (R01067, EC 2.2.1.1). Catalysed by transketolase: VFPPC_03147.
Step 9: D-Fructose 6-phosphate <=> alpha-D-Glucose 6-phosphate. alpha-D-Glucose 6-phosphate <=> D-Fructose 6-phosphate (R13199, EC 5.3.1.9). Catalysed by glucose-6-phosphate isomerase: VFPPC_07485.
Step 10: alpha-D-Glucose 6-phosphate <=> beta-D-Glucose 6-phosphate (R02739, EC 5.1.3.15, 5.3.1.9). Catalysed by glucose-6-phosphate 1-epimerase: VFPPC_01140; glucose-6-phosphate isomerase: VFPPC_07485.

Valine/isoleucine biosynthesis, pyruvate => valine / 2-oxobutanoate => isoleucine (module M00019, complete in this genome)
Step 1: Pyruvate <=> (S)-2-Acetolactate. (S)-2-Acetolactate + CO2 <=> 2 Pyruvate (R00226, EC 2.2.1.6). Catalysed by acetolactate synthase I/II/III large subunit: VFPPC_05426, VFPPC_09944; acetolactate synthase I/III small subunit: VFPPC_12894.
Step 2: (S)-2-Acetolactate <=> 3-Hydroxy-3-methyl-2-oxobutanoic acid (R05071, EC 1.1.1.86). Catalysed by ketol-acid reductoisomerase: VFPPC_07402.
Step 3: 3-Hydroxy-3-methyl-2-oxobutanoic acid => (R)-2,3-Dihydroxy-3-methylbutanoate. (R)-2,3-Dihydroxy-3-methylbutanoate + NADP+ <=> 3-Hydroxy-3-methyl-2-oxobutanoic acid + NADPH + H+ (R04440, EC 1.1.1.86). Catalysed by ketol-acid reductoisomerase: VFPPC_07402.
- Alternative to steps 2-3: (S)-2-Acetolactate => (R)-2,3-Dihydroxy-3-methylbutanoate. (R)-2,3-Dihydroxy-3-methylbutanoate + NADP+ <=> (S)-2-Acetolactate + NADPH + H+ (R04439, EC 1.1.1.86). Catalysed by ketol-acid reductoisomerase: VFPPC_07402.
Step 4: (R)-2,3-Dihydroxy-3-methylbutanoate <=> 3-Methyl-2-oxobutanoic acid. (R)-2,3-Dihydroxy-3-methylbutanoate <=> 3-Methyl-2-oxobutanoic acid + H2O (R04441, EC 4.2.1.9). Catalysed by dihydroxy-acid dehydratase: VFPPC_01207, VFPPC_07870.
Step 5: 3-Methyl-2-oxobutanoic acid <=> L-Valine. L-Valine + 2-Oxoglutarate <=> 3-Methyl-2-oxobutanoic acid + L-Glutamate (R01214, EC 2.6.1.42). Catalysed by branched-chain amino acid aminotransferase: VFPPC_00078, VFPPC_01593, VFPPC_03820, VFPPC_07495, VFPPC_09280.
Step 6: New starting compound: 2-Oxobutanoate <=> (S)-2-Aceto-2-hydroxybutanoate. Pyruvate + 2-Oxobutanoate <=> (S)-2-Aceto-2-hydroxybutanoate + CO2 (R08648, EC 2.2.1.6). Catalysed by acetolactate synthase I/II/III large subunit: VFPPC_05426, VFPPC_09944; acetolactate synthase I/III small subunit: VFPPC_12894.
Step 7: (S)-2-Aceto-2-hydroxybutanoate <=> (R)-3-Hydroxy-3-methyl-2-oxopentanoate (R05069, EC 1.1.1.86). Catalysed by ketol-acid reductoisomerase: VFPPC_07402.
Step 8: (R)-3-Hydroxy-3-methyl-2-oxopentanoate => (R)-2,3-Dihydroxy-3-methylpentanoate. (R)-2,3-Dihydroxy-3-methylpentanoate + NADP+ <=> (R)-3-Hydroxy-3-methyl-2-oxopentanoate + NADPH + H+ (R05068, EC 1.1.1.86). Catalysed by ketol-acid reductoisomerase: VFPPC_07402.
Step 9: (R)-2,3-Dihydroxy-3-methylpentanoate <=> (S)-3-Methyl-2-oxopentanoic acid. (R)-2,3-Dihydroxy-3-methylpentanoate <=> (S)-3-Methyl-2-oxopentanoic acid + H2O (R05070, EC 4.2.1.9). Catalysed by dihydroxy-acid dehydratase: VFPPC_01207, VFPPC_07870.
Step 10: (S)-3-Methyl-2-oxopentanoic acid <=> L-Isoleucine. L-Isoleucine + 2-Oxoglutarate <=> (S)-3-Methyl-2-oxopentanoic acid + L-Glutamate (R02199, EC 2.6.1.42). Catalysed by branched-chain amino acid aminotransferase: VFPPC_00078, VFPPC_01593, VFPPC_03820, VFPPC_07495, VFPPC_09280.

Histidine biosynthesis, PRPP => histidine (module M00026, complete in this genome)
Step 1: 5-Phospho-alpha-D-ribose 1-diphosphate <=> 1-(5-Phospho-D-ribosyl)-ATP. 1-(5-Phospho-D-ribosyl)-ATP + Diphosphate <=> ATP + 5-Phospho-alpha-D-ribose 1-diphosphate (R01071, EC 2.4.2.17). Catalysed by ATP phosphoribosyltransferase: VFPPC_05452.
Step 2: 1-(5-Phospho-D-ribosyl)-ATP <=> Phosphoribosyl-AMP. 1-(5-Phospho-D-ribosyl)-ATP + H2O <=> Phosphoribosyl-AMP + Diphosphate (R04035, EC 3.6.1.31). Catalysed by phosphoribosyl-ATP pyrophosphohydrolase / phosphoribosyl-AMP cyclohydrolase / histidinol dehydrogenase: VFPPC_08417.
Step 3: Phosphoribosyl-AMP <=> 5-(5-Phospho-D-ribosylaminoformimino)-1-(5-phosphoribosyl)-imidazole-4-carboxamide. Phosphoribosyl-AMP + H2O <=> 5-(5-Phospho-D-ribosylaminoformimino)-1-(5-phosphoribosyl)-imidazole-4-carboxamide (R04037, EC 3.5.4.19). Catalysed by phosphoribosyl-ATP pyrophosphohydrolase / phosphoribosyl-AMP cyclohydrolase / histidinol dehydrogenase: VFPPC_08417.
Step 4: 5-(5-Phospho-D-ribosylaminoformimino)-1-(5-phosphoribosyl)-imidazole-4-carboxamide <=> N-(5'-Phospho-D-1'-ribulosylformimino)-5-amino-1-(5''-phospho-D-ribosyl)-4-imidazolecarboxamide (R04640, EC 5.3.1.16). Catalysed by phosphoribosylformimino-5-aminoimidazole carboxamide ribotide isomerase: VFPPC_02771.
Step 5: N-(5'-Phospho-D-1'-ribulosylformimino)-5-amino-1-(5''-phospho-D-ribosyl)-4-imidazolecarboxamide <=> D-erythro-1-(Imidazol-4-yl)glycerol 3-phosphate. N-(5'-Phospho-D-1'-ribulosylformimino)-5-amino-1-(5''-phospho-D-ribosyl)-4-imidazolecarboxamide + L-Glutamine <=> D-erythro-1-(Imidazol-4-yl)glycerol 3-phosphate + 1-(5'-Phosphoribosyl)-5-amino-4-imidazolecarboxamide + L-Glutamate (R04558, EC 4.3.2.10). Catalysed by imidazole glycerol-phosphate synthase: VFPPC_09573.
Step 6: D-erythro-1-(Imidazol-4-yl)glycerol 3-phosphate <=> 3-(Imidazol-4-yl)-2-oxopropyl phosphate. D-erythro-1-(Imidazol-4-yl)glycerol 3-phosphate <=> 3-(Imidazol-4-yl)-2-oxopropyl phosphate + H2O (R03457, EC 4.2.1.19). Catalysed by imidazoleglycerol-phosphate dehydratase: VFPPC_06018.
Step 7: 3-(Imidazol-4-yl)-2-oxopropyl phosphate <=> L-Histidinol phosphate. L-Histidinol phosphate + 2-Oxoglutarate <=> 3-(Imidazol-4-yl)-2-oxopropyl phosphate + L-Glutamate (R03243, EC 2.6.1.9). Catalysed by histidinol-phosphate aminotransferase: VFPPC_09026, VFPPC_10348.
Step 8: L-Histidinol phosphate <=> L-Histidinol. L-Histidinol phosphate + H2O <=> L-Histidinol + Orthophosphate (R03013, EC 3.1.3.15). Catalysed by histidinol-phosphatase (PHP family): VFPPC_07661.
Step 9: L-Histidinol <=> L-Histidinal. L-Histidinol + NAD+ <=> L-Histidinal + NADH + H+ (R03012, EC 1.1.1.23). Catalysed by phosphoribosyl-ATP pyrophosphohydrolase / phosphoribosyl-AMP cyclohydrolase / histidinol dehydrogenase: VFPPC_08417.
Step 10: L-Histidinal <=> L-Histidine. L-Histidinal + H2O + NAD+ <=> L-Histidine + NADH + H+ (R01163, EC 1.1.1.23). Catalysed by phosphoribosyl-ATP pyrophosphohydrolase / phosphoribosyl-AMP cyclohydrolase / histidinol dehydrogenase: VFPPC_08417.

De novo purine biosynthesis, PRPP + glutamine => IMP (module M00048, complete in this genome)
Step 1: 5-Phospho-alpha-D-ribose 1-diphosphate + L-Glutamine <=> 5-Phosphoribosylamine. 5-Phosphoribosylamine + Diphosphate + L-Glutamate <=> L-Glutamine + 5-Phospho-alpha-D-ribose 1-diphosphate + H2O (R01072, EC 2.4.2.14). Catalysed by amidophosphoribosyltransferase: VFPPC_05861.
Step 2: 5-Phosphoribosylamine <=> 5'-Phosphoribosylglycinamide. ATP + 5-Phosphoribosylamine + Glycine <=> ADP + Orthophosphate + 5'-Phosphoribosylglycinamide (R04144, EC 6.3.4.13). Catalysed by phosphoribosylamine--glycine ligase / phosphoribosylformylglycinamidine cyclo-ligase: VFPPC_07062.
Step 3: 5'-Phosphoribosylglycinamide <=> 5'-Phosphoribosyl-N-formylglycinamide. 10-Formyltetrahydrofolate + 5'-Phosphoribosylglycinamide <=> Tetrahydrofolate + 5'-Phosphoribosyl-N-formylglycinamide (R04325, EC 2.1.2.2). Catalysed by phosphoribosylglycinamide formyltransferase: VFPPC_00807.
Step 4: 5'-Phosphoribosyl-N-formylglycinamide <=> 2-(Formamido)-N1-(5'-phosphoribosyl)acetamidine. ATP + 5'-Phosphoribosyl-N-formylglycinamide + L-Glutamine + H2O <=> ADP + Orthophosphate + 2-(Formamido)-N1-(5'-phosphoribosyl)acetamidine + L-Glutamate (R04463, EC 6.3.5.3). Catalysed by phosphoribosylformylglycinamidine synthase: VFPPC_15633.
Step 5: 2-(Formamido)-N1-(5'-phosphoribosyl)acetamidine <=> Aminoimidazole ribotide. ATP + 2-(Formamido)-N1-(5'-phosphoribosyl)acetamidine <=> ADP + Orthophosphate + Aminoimidazole ribotide (R04208, EC 6.3.3.1). Catalysed by phosphoribosylamine--glycine ligase / phosphoribosylformylglycinamidine cyclo-ligase: VFPPC_07062.
Step 6: Aminoimidazole ribotide <=> 5-Carboxyamino-1-(5-phospho-D-ribosyl)imidazole. Reaction R07404.
Step 7: 5-Carboxyamino-1-(5-phospho-D-ribosyl)imidazole <=> 1-(5-Phospho-D-ribosyl)-5-amino-4-imidazolecarboxylate. Reaction R07405.
- Alternative to steps 6-7: Aminoimidazole ribotide <=> 1-(5-Phospho-D-ribosyl)-5-amino-4-imidazolecarboxylate. 1-(5-Phospho-D-ribosyl)-5-amino-4-imidazolecarboxylate <=> Aminoimidazole ribotide + CO2 (R04209, EC 4.1.1.21). Catalysed by phosphoribosylaminoimidazole carboxylase: VFPPC_01781.
Step 8: 1-(5-Phospho-D-ribosyl)-5-amino-4-imidazolecarboxylate <=> 1-(5'-Phosphoribosyl)-5-amino-4-(N-succinocarboxamide)-imidazole. ATP + 1-(5-Phospho-D-ribosyl)-5-amino-4-imidazolecarboxylate + L-Aspartate <=> ADP + Orthophosphate + 1-(5'-Phosphoribosyl)-5-amino-4-(N-succinocarboxamide)-imidazole (R04591, EC 6.3.2.6). Catalysed by phosphoribosylaminoimidazole-succinocarboxamide synthase: VFPPC_08606.
Step 9: 1-(5'-Phosphoribosyl)-5-amino-4-(N-succinocarboxamide)-imidazole <=> 1-(5'-Phosphoribosyl)-5-amino-4-imidazolecarboxamide. 1-(5'-Phosphoribosyl)-5-amino-4-(N-succinocarboxamide)-imidazole <=> Fumarate + 1-(5'-Phosphoribosyl)-5-amino-4-imidazolecarboxamide (R04559, EC 4.3.2.2). Catalysed by adenylosuccinate lyase: VFPPC_12920.
Step 10: 1-(5'-Phosphoribosyl)-5-amino-4-imidazolecarboxamide <=> 1-(5'-Phosphoribosyl)-5-formamido-4-imidazolecarboxamide. 10-Formyltetrahydrofolate + 1-(5'-Phosphoribosyl)-5-amino-4-imidazolecarboxamide <=> Tetrahydrofolate + 1-(5'-Phosphoribosyl)-5-formamido-4-imidazolecarboxamide (R04560, EC 2.1.2.3). Catalysed by phosphoribosylaminoimidazolecarboxamide formyltransferase / IMP cyclohydrolase: VFPPC_00511.
Step 11: 1-(5'-Phosphoribosyl)-5-formamido-4-imidazolecarboxamide <=> IMP. IMP + H2O <=> 1-(5'-Phosphoribosyl)-5-formamido-4-imidazolecarboxamide (R01127, EC 3.5.4.10). Catalysed by phosphoribosylaminoimidazolecarboxamide formyltransferase / IMP cyclohydrolase: VFPPC_00511.

Glycolysis (Embden-Meyerhof pathway), glucose => pyruvate (module M00001, complete in this genome)
Step 1: alpha-D-Glucose <=> alpha-D-Glucose 6-phosphate. ATP + alpha-D-Glucose <=> ADP + alpha-D-Glucose 6-phosphate (R01786, EC 2.7.1.1). Catalysed by hexokinase: VFPPC_01459, VFPPC_08523, VFPPC_10849, VFPPC_14971, VFPPC_15123.
Step 2: alpha-D-Glucose 6-phosphate <=> D-Fructose 6-phosphate. Reaction R13199 (VFPPC_07485), as in step 9 of module M00004.
Step 3: D-Fructose 6-phosphate <=> D-Fructose 1,6-bisphosphate. ATP + D-Fructose 6-phosphate <=> ADP + D-Fructose 1,6-bisphosphate (R00756, EC 2.7.1.11). Catalysed by 6-phosphofructokinase 1: VFPPC_08600.
Step 4: D-Fructose 1,6-bisphosphate <=> Glycerone phosphate + D-Glyceraldehyde 3-phosphate (R01068, EC 4.1.2.13). Catalysed by fructose-bisphosphate aldolase, class II: VFPPC_05083, VFPPC_05459, VFPPC_08314.
Step 5: Glycerone phosphate <=> D-Glyceraldehyde 3-phosphate. D-Glyceraldehyde 3-phosphate <=> Glycerone phosphate (R01015, EC 5.3.1.1). Catalysed by triosephosphate isomerase (TIM): VFPPC_02657, VFPPC_03187.
Step 6: D-Glyceraldehyde 3-phosphate <=> 3-Phospho-D-glyceroyl phosphate. D-Glyceraldehyde 3-phosphate + Orthophosphate + NAD+ <=> 3-Phospho-D-glyceroyl phosphate + NADH + H+ (R01061, EC 1.2.1.12). Catalysed by glyceraldehyde 3-phosphate dehydrogenase (phosphorylating): VFPPC_00755.
Step 7: 3-Phospho-D-glyceroyl phosphate <=> 3-Phospho-D-glycerate. ATP + 3-Phospho-D-glycerate <=> ADP + 3-Phospho-D-glyceroyl phosphate (R01512, EC 2.7.2.3). Catalysed by phosphoglycerate kinase: VFPPC_10217.
Step 8: 3-Phospho-D-glycerate <=> 2-Phospho-D-glycerate. 2-Phospho-D-glycerate <=> 3-Phospho-D-glycerate (R01518, EC 5.4.2.12). Catalysed by 2,3-bisphosphoglycerate-independent phosphoglycerate mutase: VFPPC_07973.
Step 9: 2-Phospho-D-glycerate <=> Phosphoenolpyruvate. 2-Phospho-D-glycerate <=> Phosphoenolpyruvate + H2O (R00658, EC 4.2.1.11). Catalysed by enolase 1/2/3: VFPPC_05493, VFPPC_14899.
Step 10: Phosphoenolpyruvate <=> Pyruvate. ATP + Pyruvate <=> ADP + Phosphoenolpyruvate (R00200, EC 2.7.1.40). Catalysed by pyruvate kinase: VFPPC_09763.

Lysine biosynthesis, AAA pathway, 2-oxoglutarate => 2-aminoadipate => lysine (module M00030, complete in this genome)
Step 1: 2-Oxoglutarate + Acetyl-CoA <=> (R)-2-Hydroxybutane-1,2,4-tricarboxylate. Acetyl-CoA + H2O + 2-Oxoglutarate <=> (R)-2-Hydroxybutane-1,2,4-tricarboxylate + CoA (R00271, EC 2.3.3.14). Catalysed by homocitrate synthase: VFPPC_01004, VFPPC_01351.
Step 2: (R)-2-Hydroxybutane-1,2,4-tricarboxylate <=> (Z)-But-1-ene-1,2,4-tricarboxylate. Reaction R03444.
Step 3: (Z)-But-1-ene-1,2,4-tricarboxylate <=> Homoisocitrate. Homoisocitrate <=> (Z)-But-1-ene-1,2,4-tricarboxylate + H2O (R04371, EC 4.2.1.36). Catalysed by homoaconitate hydratase: VFPPC_00805.
Step 4: Homoisocitrate <=> 2-Oxoadipate. Homoisocitrate + NAD+ <=> 2-Oxoadipate + CO2 + NADH + H+ (R01934, EC 1.1.1.87). Catalysed by homoisocitrate dehydrogenase: VFPPC_01118.
Step 5: 2-Oxoadipate <=> L-2-Aminoadipate. L-2-Aminoadipate + 2-Oxoglutarate <=> 2-Oxoadipate + L-Glutamate (R01939, EC 2.6.1.39). Catalysed by aromatic amino acid aminotransferase I / 2-aminoadipate transaminase: VFPPC_16183.
Step 6: L-2-Aminoadipate <=> L-2-Aminoadipate adenylate. L-2-Aminoadipate + ATP <=> L-2-Aminoadipate adenylate + Diphosphate (R03098, EC 1.2.1.95). Catalysed by L-2-aminoadipate reductase: VFPPC_00985.
Step 7: L-2-Aminoadipate adenylate <=> alpha-Aminoadipoyl-S-acyl enzyme. L-2-Aminoadipate adenylate + Holo-Lys2 <=> alpha-Aminoadipoyl-S-acyl enzyme + AMP (R04863, EC 1.2.1.95). Catalysed by L-2-aminoadipate reductase: VFPPC_00985.
Step 8: alpha-Aminoadipoyl-S-acyl enzyme <=> L-2-Aminoadipate 6-semialdehyde. alpha-Aminoadipoyl-S-acyl enzyme + NADPH + H+ <=> L-2-Aminoadipate 6-semialdehyde + Holo-Lys2 + NADP+ (R04390, EC 1.2.1.95). Catalysed by L-2-aminoadipate reductase: VFPPC_00985.
Step 9: L-2-Aminoadipate 6-semialdehyde <=> N6-(L-1,3-Dicarboxypropyl)-L-lysine. N6-(L-1,3-Dicarboxypropyl)-L-lysine + NADP+ + H2O <=> L-Glutamate + L-2-Aminoadipate 6-semialdehyde + NADPH + H+ (R02315, EC 1.5.1.10). Catalysed by saccharopine dehydrogenase (NADP+, L-glutamate forming): VFPPC_16295.
Step 10: N6-(L-1,3-Dicarboxypropyl)-L-lysine <=> L-Lysine. N6-(L-1,3-Dicarboxypropyl)-L-lysine + NAD+ + H2O <=> L-Lysine + 2-Oxoglutarate + NADH + H+ (R00715, EC 1.5.1.7). Catalysed by saccharopine dehydrogenase (NAD+, L-lysine forming): VFPPC_07774.

Leucine degradation, leucine => acetoacetate + acetyl-CoA (module M00036, complete in this genome)
Step 1: L-Leucine <=> 4-Methyl-2-oxopentanoate. L-Leucine + 2-Oxoglutarate <=> 4-Methyl-2-oxopentanoate + L-Glutamate (R01090, EC 2.6.1.42). Catalysed by branched-chain amino acid aminotransferase: VFPPC_00078, VFPPC_01593, VFPPC_03820, VFPPC_07495, VFPPC_09280.
Step 2: 4-Methyl-2-oxopentanoate + Enzyme N6-(lipoyl)lysine => [Dihydrolipoyllysine-residue (2-methylpropanoyl)transferase] S-(3-methylbutanoyl)dihydrolipoyllysine. 4-Methyl-2-oxopentanoate + Thiamin diphosphate <=> 3-Methyl-1-hydroxybutyl-ThPP + CO2 (R07601, EC 1.2.4.4). Catalysed by 2-oxoisovalerate dehydrogenase E1 component subunit alpha: VFPPC_01717; 2-oxoisovalerate dehydrogenase E1 component subunit beta: VFPPC_01477. Then: 3-Methyl-1-hydroxybutyl-ThPP + Enzyme N6-(lipoyl)lysine <=> [Dihydrolipoyllysine-residue (2-methylpropanoyl)transferase] S-(3-methylbutanoyl)dihydrolipoyllysine + Thiamin diphosphate (R07602, EC 1.2.4.4). Catalysed by 2-oxoisovalerate dehydrogenase E1 component subunit alpha: VFPPC_01717; 2-oxoisovalerate dehydrogenase E1 component subunit beta: VFPPC_01477.
Step 3: [Dihydrolipoyllysine-residue (2-methylpropanoyl)transferase] S-(3-methylbutanoyl)dihydrolipoyllysine <=> 3-Methylbutanoyl-CoA + Enzyme N6-(dihydrolipoyl)lysine. 3-Methylbutanoyl-CoA + Enzyme N6-(dihydrolipoyl)lysine <=> CoA + [Dihydrolipoyllysine-residue (2-methylpropanoyl)transferase] S-(3-methylbutanoyl)dihydrolipoyllysine (R04097, EC 2.3.1.168). Catalysed by 2-oxoisovalerate dehydrogenase E2 component (dihydrolipoyl transacylase): VFPPC_00562.
Step 4: Enzyme N6-(dihydrolipoyl)lysine <=> Enzyme N6-(lipoyl)lysine. Enzyme N6-(dihydrolipoyl)lysine + NAD+ <=> Enzyme N6-(lipoyl)lysine + NADH + H+ (R07618, EC 1.8.1.4). Catalysed by dihydrolipoyl dehydrogenase: VFPPC_08178.
Step 5: From the product of step 3: 3-Methylbutanoyl-CoA <=> 3-Methylcrotonyl-CoA. 3-Methylbutanoyl-CoA + FAD <=> 3-Methylcrotonyl-CoA + FADH2 (R04095, EC 1.3.8.4, 1.3.8.7). Catalysed by acyl-CoA dehydrogenase: VFPPC_06079; isovaleryl-CoA dehydrogenase: VFPPC_04695.
Step 6: 3-Methylcrotonyl-CoA <=> 3-Methylglutaconyl-CoA. ATP + 3-Methylcrotonyl-CoA + HCO3- <=> ADP + Orthophosphate + 3-Methylglutaconyl-CoA (R04138, EC 6.4.1.4). Catalysed by 3-methylcrotonyl-CoA carboxylase alpha subunit: VFPPC_08558; 3-methylcrotonyl-CoA carboxylase beta subunit: VFPPC_04696.
Step 7: 3-Methylglutaconyl-CoA <=> (S)-3-Hydroxy-3-methylglutaryl-CoA. (S)-3-Hydroxy-3-methylglutaryl-CoA <=> 3-Methylglutaconyl-CoA + H2O (R02085, EC 4.2.1.18). Catalysed by methylglutaconyl-CoA hydratase: VFPPC_07998.
Step 8: (S)-3-Hydroxy-3-methylglutaryl-CoA <=> Acetoacetate. (S)-3-Hydroxy-3-methylglutaryl-CoA <=> Acetyl-CoA + Acetoacetate (R01360, EC 4.1.3.4). Catalysed by hydroxymethylglutaryl-CoA lyase: VFPPC_01855, VFPPC_11053.

Methionine biosynthesis, aspartate => homoserine => methionine (module M00017, complete in this genome)
Step 1: L-Aspartate <=> 4-Phospho-L-aspartate. ATP + L-Aspartate <=> ADP + 4-Phospho-L-aspartate (R00480, EC 2.7.2.4). Catalysed by aspartate kinase: VFPPC_09812.
Step 2: 4-Phospho-L-aspartate <=> L-Aspartate 4-semialdehyde. L-Aspartate 4-semialdehyde + Orthophosphate + NADP+ <=> 4-Phospho-L-aspartate + NADPH + H+ (R02291, EC 1.2.1.11). Catalysed by aspartate-semialdehyde dehydrogenase: VFPPC_04712.
Step 3: L-Aspartate 4-semialdehyde <=> L-Homoserine. L-Homoserine + NAD+ <=> L-Aspartate 4-semialdehyde + NADH + H+ (R01773, EC 1.1.1.3). Catalysed by homoserine dehydrogenase: VFPPC_01642. Alternatively: L-Homoserine + NADP+ <=> L-Aspartate 4-semialdehyde + NADPH + H+ (R01775, EC 1.1.1.3). Catalysed by homoserine dehydrogenase: VFPPC_01642.
Step 4: L-Homoserine <=> O-Succinyl-L-homoserine. Succinyl-CoA + L-Homoserine <=> CoA + O-Succinyl-L-homoserine (R01777, EC 2.3.1.46). Catalysed by homoserine O-acetyltransferase/O-succinyltransferase: VFPPC_07625.
Step 5: O-Succinyl-L-homoserine <=> L-Cystathionine. O-Succinyl-L-homoserine + L-Cysteine <=> L-Cystathionine + Succinate (R03260, EC 2.5.1.48). Catalysed by cystathionine gamma-synthase: VFPPC_03107, VFPPC_08189, VFPPC_16763.
Step 6: From the product of step 3: L-Homoserine <=> O-Phospho-L-homoserine. ATP + L-Homoserine <=> ADP + O-Phospho-L-homoserine (R01771, EC 2.7.1.39). Catalysed by homoserine kinase: VFPPC_09464.
Step 7: O-Phospho-L-homoserine <=> L-Cystathionine. Reaction R13363.
Step 8: L-Cystathionine <=> L-Homocysteine. L-Cystathionine + H2O <=> L-Homocysteine + Ammonia + Pyruvate (R01286, EC 4.4.1.13). Catalysed by cysteine-S-conjugate beta-lyase: VFPPC_03523.
Step 9: L-Homocysteine <=> L-Methionine. 5-Methyltetrahydropteroyltri-L-glutamate + L-Homocysteine <=> Tetrahydropteroyltri-L-glutamate + L-Methionine (R04405, EC 2.1.1.14). Catalysed by 5-methyltetrahydropteroyltriglutamate--homocysteine methyltransferase: VFPPC_01018.

Deoxyribonucleotide biosynthesis, ADP/GDP/CDP/UDP => dATP/dGTP/dCTP/dUTP (module M00053, complete in this genome)
Step 1: ADP <=> dADP. dADP + Thioredoxin disulfide + H2O <=> Thioredoxin + ADP (R02017, EC 1.17.4.1). Catalysed by ribonucleoside-diphosphate reductase subunit M1: VFPPC_15251; ribonucleoside-diphosphate reductase subunit M2: VFPPC_04478.
Step 2: dADP <=> dATP. ATP + dADP <=> ADP + dATP (R01137, EC 2.7.4.6). Catalysed by nucleoside-diphosphate kinase: VFPPC_13988.
Step 3: New starting compound: GDP <=> dGDP. dGDP + Thioredoxin disulfide + H2O <=> GDP + Thioredoxin (R02019, EC 1.17.4.1). Catalysed by ribonucleoside-diphosphate reductase subunit M1: VFPPC_15251; ribonucleoside-diphosphate reductase subunit M2: VFPPC_04478.
Step 4: dGDP <=> dGTP. ATP + dGDP <=> ADP + dGTP (R01857, EC 2.7.4.6). Catalysed by nucleoside-diphosphate kinase: VFPPC_13988.
Step 5: New starting compound: CDP <=> dCDP. dCDP + Thioredoxin disulfide + H2O <=> Thioredoxin + CDP (R02024, EC 1.17.4.1). Catalysed by ribonucleoside-diphosphate reductase subunit M1: VFPPC_15251; ribonucleoside-diphosphate reductase subunit M2: VFPPC_04478.
Step 6: dCDP <=> dCTP. ATP + dCDP <=> ADP + dCTP (R02326, EC 2.7.4.6). Catalysed by nucleoside-diphosphate kinase: VFPPC_13988.
